# Cardiolipin Biosynthesis CL(a-13:0/a-13:0/i-14:0/a-25:0)[rac] (SMP0408010)

Organism: Mus musculus
Category: Metabolite Pathway / Metabolic

## Summary
Cardiolipin (CL) is an important component of the inner mitochondrial membrane where it constitutes about 20% of the total lipid composition. It is essential for the optimal function of numerous enzymes that are involved in mitochondrial energy metabolism (Wikipedia). Cardiolipin biosynthesis occurs mainly in the mitochondria, but there also exists an alternative synthesis route for CDP-diacylglycerol that takes place in the endoplasmic reticulum. This second route may supplement this pathway. All membrane-localized enzymes are coloured dark green in the image. First, dihydroxyacetone phosphate (or glycerone phosphate) from glycolysis is used by the cytosolic enzyme glycerol-3-phosphate dehydrogenase [NAD(+)] to synthesize sn-glycerol 3-phosphate. Second, the mitochondrial outer membrane enzyme glycerol-3-phosphate acyltransferase esterifies an acyl-group to the sn-1 position of sn-glycerol 3-phosphate to form 1-acyl-sn-glycerol 3-phosphate (lysophosphatidic acid or LPA). Third, the enzyme 1-acyl-sn-glycerol-3-phosphate acyltransferase converts LPA into phosphatidic acid (PA or 1,2-diacyl-sn-glycerol 3-phosphate) by esterifying an acyl-group to the sn-2 position of the glycerol backbone. PA is then transferred to the inner mitochondrial membrane to continue cardiolipin synthesis. Fourth, magnesium-dependent phosphatidate cytidylyltransferase catalyzes the conversion of PA into CDP-diacylglycerol. Fifth, CDP-diacylglycerol--glycerol-3-phosphate 3-phosphatidyltransferase synthesizes phosphatidylglycerophosphate (PGP). Sixth, phosphatidylglycerophosphatase and protein-tyrosine phosphatase dephosphorylates PGP to form phosphatidylglycerol (PG). Last, cardiolipin synthase catalyzes the synthesis of cardiolipin by transferring a phosphatidyl group from a second CDP-diacylglycerol to PG. It requires a divalent metal cation cofactor.

## Proteins
Glycerol-3-phosphate dehydrogenase [NAD(+)], cytoplasmic (Gpd1, P13707); Glycerol-3-phosphate dehydrogenase [NAD(+)], cytoplasmic (Gpd1, Q5DTS5); 1-Acyl-sn-glycerol-3-phosphate acyltransferase epsilon (Agpat5, Q9D1E8); 1-acyl-sn-glycerol-3-phosphate acyltransferase epsilon (Agpat5, Q8CGN6); Phosphatidate cytidylyltransferase 2 (Cds2, Q99L43); Phosphatidate cytidylyltransferase 2 (Cds2, Q6NSU1); CDP-diacylglycerol--glycerol-3-phosphate 3-phosphatidyltransferase, mitochondrial (Pgs1, Q8BHF7); CDP-diacylglycerol--glycerol-3-phosphate 3-phosphatidyltransferase, mitochondrial (Pgs1, Q8R4R7); Phosphatidylglycerophosphatase and protein-tyrosine phosphatase 1 (Ptpmt1, Q66GT5); Phosphatidylglycerophosphatase and protein-tyrosine phosphatase 1 (Ptpmt1, Q9D622); Glycerol-3-phosphate acyltransferase; Cardiolipin synthase

## Genes in the diagram
Gpam, Crls1

## Metabolites
Anteisotridecanoyl-CoA; CDP-DG(a-13:0/a-13:0); CDP-DG(i-14:0/a-25:0); Coenzyme A; Cytidine monophosphate; Cytidine triphosphate; Dihydroxyacetone phosphate; Glycerol 3-phosphate; Hydrogen Ion; LysoPA(a-13:0/0:0); NAD; NADH; PA(a-13:0/a-13:0); PG(16:0/16:0); PGP(a-13:0/a-13:0); Phosphate; Pyrophosphate; Water

## Reactions among these elements
1. Dihydroxyacetone phosphate + NADH => Glycerol 3-phosphate + NAD; enzyme: Glycerol-3-phosphate dehydrogenase [NAD(+)], cytoplasmic (Gpd1)
2. Anteisotridecanoyl-CoA + Glycerol 3-phosphate => Coenzyme A + LysoPA(a-13:0/0:0); enzyme: Glycerol-3-phosphate acyltransferase
3. LysoPA(a-13:0/0:0) + Anteisotridecanoyl-CoA => PA(a-13:0/a-13:0) + Coenzyme A; enzyme: 1-Acyl-sn-glycerol-3-phosphate acyltransferase epsilon
4. Cytidine triphosphate + PA(a-13:0/a-13:0) => Pyrophosphate + CDP-DG(a-13:0/a-13:0); enzyme: Phosphatidate cytidylyltransferase 2
5. CDP-DG(a-13:0/a-13:0) + Glycerol 3-phosphate => PGP(a-13:0/a-13:0) + Cytidine monophosphate; enzyme: CDP-diacylglycerol--glycerol-3-phosphate 3-phosphatidyltransferase, mitochondrial

## References
PMID 3027100, PMID 3755721, PMID 3015943, PMID 1721057, PMID 16682971, PMID 16141072